One subsystem of SRR9221893.asm1 (Gibbons-Lab/2021_microbiome_course_data), a genome-scale metabolic model of an organism or community that the file does not name: 17 reactions and 10 genes.
The model file names no subsystems; reactions are grouped by the subsystem or pathway that their identifiers have in BiGG, VMH, KEGG or MetaCyc, so a group may be only a fragment of its pathway.

reaction | equation | compartment | EC | gene rule | PMID
Aldehyde dehydrogenase  propanal  NAD | H2O + NAD+ + Propanal -> 2 H+ + NADH + Propionate (n-C3:0) | cytosol | - | k79_70_63 | -
Aldehyde dehydrogenase  aminoacetaldehyde  NAD | Aminoacetaldehyde C2H5NO + H2O + NAD+ -> Glycine + 2 H+ + NADH | cytosol | - | k79_70_63 | -
Aldehyde dehydrogenase  methylmalonate semialdehyde  NAD | H2O + S Methylmalonate semialdehyde + NAD+ -> 2 H+ + Methylmalonate + NADH | cytosol | - | k79_70_63 | -
Aldehyde dehydrogenase  hexanal  NAD | H2O + Hexanal + NAD+ -> 2 H+ + Hexanoate (n-C6:0) + NADH | cytosol | 1.2.1.3, 1.2.1.36, 1.2.1.48, 1.2.1.5 | k79_70_63 | -
Arabinose reductase | L-Arabinose + H+ + NADPH <-> L Arabinitol + NADP+ | cytosol | 1.1.1.2, 1.1.1.21 | k79_47_102 | -
Beta glucosidase  cellobiose | Cellobiose + H2O -> 2 D-Glucose | extracellular space | 3.2.1.21, 3.2.1.74 | k79_47_105 or k79_62_50 | -
Beta glucosidase  methyl alpha D glucoside | H2O + Alpha Methyl D glucoside -> D-Glucose + Methanol | extracellular space | 3.2.1.21 | k79_62_50 | -
Beta glucosidase | H2O + Beta Methylglucoside -> D-Glucose + Methanol | extracellular space | 3.2.1.21 | k79_62_50 | -
Galactarate dehydratase | D Galactarate -> 5 Dehydro 4 deoxy D glucarate + H2O | cytosol | 4.2.1.42 | k79_11_10 | -
5 dehydro 4 deoxyglucarate dehydratase | 5 Dehydro 4 deoxy D glucarate + H+ -> 2 5 Dioxopentanoate + CO2 + H2O | cytosol | - | k79_66_27 | -
5 dehydro 4 deoxyglucarate aldolase | 5 Dehydro 4 deoxy D glucarate -> 2 Hydroxy 3 oxopropanoate + Pyruvate | cytosol | 4.1.2.20 | - | -
2 hydroxy 3 oxopropionate reductase  NAD | (R)-Glycerate + NAD+ <-> 2 Hydroxy 3 oxopropanoate + H+ + NADH | cytosol | 1.1.1.60 | k79_66_69 | -
Glucarate dehydratase | D-Glucarate -> 5 Dehydro 4 deoxy D glucarate + H2O | cytosol | 4.2.1.40 | - | -
Inositol catabolic reactions  lumped | 2-Inosose + ATP -> ADP + Dihydroxyacetone phosphate + 2 H+ + Malonate semialdehyde | cytosol | - | k79_80_23 | -
Methyl cis aconitase | 2-Methylcitrate <-> Methylisocitrate | cytosol | - | - | -
Maltodextrin glucosidase  dextrin | Dextrin + 2 H2O -> 2 D-Glucose | cytosol | - | k79_16_27 | -
Salicin 6 phosphate glucohydrolase | H2O + Salicin 6-phosphate -> 2 Hydroxymethyl phenol + D-Glucose 6-phosphate | cytosol | 3.2.1.86 | k79_47_105 or k79_91_28 or (k79_47_105 and k79_91_28) | -

Subsystem: Carbohydrates and related molecules